Pathway: Naphthalene degradation - Saccharolobus islandicus M.16.4
KEGG pathway sid00626
Organism: Saccharolobus islandicus M.16.4 (Prokaryotes > Archaea > Thermoproteota > Saccharolobus)
Derived from the reference map by orthology, which does not show that the pathway is active here.
Class: Metabolism > Xenobiotics biodegradation and metabolism

Reactions:
* 1-Hydroxymethylnaphthalene => 1-Naphthaldehyde. 1-Hydroxymethylnaphthalene + NAD+ <=> 1-Naphthaldehyde + NADH + H+ (R06917, EC 1.1.1.1). Catalysed by alcohol dehydrogenase: M164_0412; alcohol dehydrogenase, propanol-preferring: M164_0866, M164_0432, M164_0309.
* (2-Naphthyl)methanol => 2-Naphthaldehyde. (2-Naphthyl)methanol + NAD+ <=> 2-Naphthaldehyde + NADH + H+ (R06927, EC 1.1.1.1). Catalysed by alcohol dehydrogenase: M164_0412; alcohol dehydrogenase, propanol-preferring: M164_0866, M164_0432, M164_0309.
